SRR9205626.asm1 (Gibbons-Lab/2021_microbiome_course_data): Arginine and proline metabolism
Organism: an organism or community that the file does not name
29 reactions and 20 genes.
The model file names no subsystems; reactions are grouped by the subsystem or pathway that their identifiers have in BiGG, VMH, KEGG or MetaCyc, so a group may be only a fragment of its pathway.

1. Acetylornithine deacetylase (ACODA), EC 3.5.1.14, 3.5.1.16
   N2-Acetyl-L-ornithine + H2O -> Acetate + Ornithine  (cytosol)
   Genes: k141_16_37

2. Ornithine carbamoyltransferase (OCBT), EC 2.1.3.3
   Carbamoyl phosphate + Ornithine <-> L-Citrulline + H+ + Phosphate  (cytosol)
   Genes: k141_16_222

3. Argininosuccinate synthase (ARGSS), EC 6.3.4.5
   L-Aspartate + ATP + L-Citrulline -> AMP + N(omega)-(L-Arginino)succinate + H+ + Diphosphate  (cytosol)
   Genes: k141_16_240 or k141_16_274

4. Argininosuccinate lyase (ARGSL), EC 4.3.2.1
   N(omega)-(L-Arginino)succinate <-> L-Arginine + Fumarate  (cytosol)
   Genes: k141_16_240

5. Arginine decarboxylase (ARGDC), EC 4.1.1.19
   L-Arginine + H+ -> Agmatine + CO2  (cytosol)
   Genes: k141_79_75

6. L Arginine pyruvate transaminase (ARUH), EC 2.6.1.84
   L-Arginine + Pyruvate <-> 2-Oxoarginine + L-Alanine  (cytosol)
   Genes: k141_83_6

7. Ornithine transaminase (ORNTA), EC 2.6.1.13
   2-Oxoglutarate + Ornithine <-> L-Glutamate 5-semialdehyde + L-Glutamate  (cytosol)
   Genes: k141_16_272

8. L-glutamate 5-semialdehyde dehydratase (spontaneous) (G5SADs)
   L-Glutamate 5-semialdehyde -> 1-Pyrroline-5-carboxylate + H2O + H+  (cytosol)
   Genes: none (spontaneous)

9. Pyrroline-5-carboxylate reductase (P5CR), EC 1.5.1.2
   1-Pyrroline-5-carboxylate + 2 H+ + Nicotinamide adenine dinucleotide phosphate - reduced -> Nicotinamide adenine dinucleotide phosphate + L-Proline  (cytosol)
   Genes: k141_10_25

10. Pyrroline-5-carboxylate reductase(nadh) (P5CRx), EC 1.5.1.2, 1.5.99.8
   1-Pyrroline-5-carboxylate + 2 H+ + Nicotinamide adenine dinucleotide - reduced -> Nicotinamide adenine dinucleotide + L-Proline  (cytosol)
   Genes: k141_10_25 or k141_16_271

11. N-acetylglutamate synthase (ACGS), EC 2.3.1.1
   Acetyl-CoA + L-Glutamate -> N-Acetyl-L-glutamate + Coenzyme A + H+  (cytosol)
   Genes: k141_40_152

12. Acetylglutamate kinase (ACGK), EC 2.7.2.8
   N-Acetyl-L-glutamate + ATP -> N-Acetyl-L-glutamyl 5-phosphate + ADP  (cytosol)
   Genes: k141_79_74

13. N-acetyl-g-glutamyl-phosphate reductase (AGPR), EC 1.2.1.38
   N-Acetyl-L-glutamate 5-semialdehyde + Nicotinamide adenine dinucleotide phosphate + Phosphate <-> N-Acetyl-L-glutamyl 5-phosphate + H+ + Nicotinamide adenine dinucleotide phosphate - reduced  (cytosol)
   Genes: k141_16_273

14. Acetylornithine transaminase (ACOTA), EC 2.6.1.11
   N2-Acetyl-L-ornithine + 2-Oxoglutarate <-> N-Acetyl-L-glutamate 5-semialdehyde + L-Glutamate  (cytosol)
   Genes: k141_16_272

15. N-acetylornithine deacetylase (NACODA)
   N-Acetyl-L-glutamate 5-semialdehyde + H2O -> Acetate + L-Glutamate 5-semialdehyde  (cytosol)
   Genes: k141_16_37

16. Glutamate 5-kinase (GLU5K), EC 2.7.2.11
   ATP + L-Glutamate -> ADP + L-Glutamate 5-phosphate  (cytosol)
   Genes: k141_16_223 or k141_16_226

17. Glutamate-5-semialdehyde dehydrogenase (G5SD), EC 1.2.1.41
   L-Glutamate 5-phosphate + H+ + Nicotinamide adenine dinucleotide phosphate - reduced -> L-Glutamate 5-semialdehyde + Nicotinamide adenine dinucleotide phosphate + Phosphate  (cytosol)
   Genes: k141_16_223

18. Glutamate 5 semialdehyde dehydrogenase (G5SD2), EC 1.2.1.41
   L-Glutamate 5-phosphate + H+ + Nicotinamide adenine dinucleotide - reduced -> L-Glutamate 5-semialdehyde + Nicotinamide adenine dinucleotide + Phosphate  (cytosol)
   Genes: k141_16_223

19. Aminopeptidase (pro-gly) (AMPTASEPG)
   H2O + L-Prolinylglycine -> Glycine + L-Proline  (cytosol)
   Genes: k141_104_120 or k141_96_199

20. Arginine decarboxylase (ARGDCpp), EC 4.1.1.19
   L-Arginine + H+ -> Agmatine + CO2  (periplasm)
   Genes: k141_79_75

21. Carbamoyl-phosphate synthase (glutamine-hydrolysing) (CBPS), EC 6.3.5.5
   2 ATP + L-Glutamine + H2O + Bicarbonate -> 2 ADP + Carbamoyl phosphate + L-Glutamate + 2 H+ + Phosphate  (cytosol)
   Genes: k141_51_113 or k141_51_114 or (k141_51_113 and k141_51_114) or (k141_51_113 and k141_96_25)

22. L hydroxyproline reductase  NADP (HPROb), EC 1.5.1.12, 1.5.1.2
   L 1 Pyrroline 3 hydroxy 5 carboxylate + 2 H+ + Nicotinamide adenine dinucleotide phosphate - reduced <-> Trans 4 Hydroxy L proline + Nicotinamide adenine dinucleotide phosphate  (cytosol)

23. 5-methylthioribose kinase (MTRK), EC 2.7.1.100
   5-Methylthio-D-ribose + ATP -> 5-Methylthio-5-deoxy-D-ribose 1-phosphate + ADP + H+  (cytosol)

24. 5-methylthioribose-1-phosphate isomerase (MTRI), EC 5.3.1.23
   5-Methylthio-5-deoxy-D-ribose 1-phosphate <-> 5-Methylthio-5-deoxy-D-ribulose 1-phosphate  (cytosol)

25. 5-Methylthio-5-deoxy-D-ribulose 1-phosphate dehydratase (MDRPD), EC 4.2.1.109
   5-Methylthio-5-deoxy-D-ribulose 1-phosphate -> 2,3-diketo-5-methylthio-1-phosphopentane + H2O  (cytosol)

26. L-1-pyrroline-3-hydroxy-5-carboxylate dehydrogenase (PHCD), EC 1.2.1.88, 1.5.1.12
   L 1 Pyrroline 3 hydroxy 5 carboxylate + 2 H2O + Nicotinamide adenine dinucleotide -> L erythro 4 Hydroxyglutamate + H+ + Nicotinamide adenine dinucleotide - reduced  (cytosol)

27. L erythro 4 Hydroxyglutamate2 oxoglutarate aminotransferase (EHGLAT), EC 2.6.1.23
   2-Oxoglutarate + L erythro 4 Hydroxyglutamate -> 4 Hydroxy 2 oxoglutarate + L-Glutamate  (cytosol)
   Genes: k141_40_155 or k141_83_6

28. PY5CCR
   L 1 Pyrroline 3 hydroxy 5 carboxylate + Nicotinamide adenine dinucleotide - reduced + 2 H+ -> Trans 4 Hydroxy L proline + Nicotinamide adenine dinucleotide  (cytosol)
   Genes: k141_10_25

29. PY5CCR2
   L 1 Pyrroline 3 hydroxy 5 carboxylate + Nicotinamide adenine dinucleotide phosphate - reduced + 2 H+ -> Trans 4 Hydroxy L proline + Nicotinamide adenine dinucleotide phosphate  (cytosol)
   Genes: k141_10_25